# Cyanoamino acid metabolism - Leisingera sp. M523
KEGG pathway leim00460
Organism: Leisingera sp. M523 (Prokaryotes > Bacteria > Alphaproteobacteria > Leisingera)
Genes are placed on KEGG's reference pathway by orthology. The organism may not use every step.
Class: Metabolism > Metabolism of other amino acids

## Reactions
3-Cyano-L-alanine => gamma-Glutamyl-beta-cyanoalanine. 3-Cyano-L-alanine + L-Glutamate <=> gamma-Glutamyl-beta-cyanoalanine + H2O (R03970, EC 2.3.2.2). Catalysed by gamma-glutamyltranspeptidase / glutathione hydrolase: ggt (K3557_13100), K3557_19735.
3-Aminopropiononitrile => gamma-Glutamyl-beta-aminopropiononitrile. 3-Aminopropiononitrile + L-Glutamate <=> gamma-Glutamyl-beta-aminopropiononitrile + H2O (R03971, EC 2.3.2.2). Catalysed by gamma-glutamyltranspeptidase / glutathione hydrolase: ggt, K3557_19735.
Glycine <=> L-Serine. 5,10-Methylenetetrahydrofolate + Glycine + H2O <=> Tetrahydrofolate + L-Serine (R00945, EC 2.1.2.1). Catalysed by glycine hydroxymethyltransferase: K3557_10105.
